Cardiolipin Biosynthesis CL(18:1(9Z)/14:0/16:1(9Z)/20:3(11Z,14Z,17Z)) (SMP0651760)

Organism: Rattus norvegicus
Category: Metabolite Pathway / Metabolic
Propagated by homology from SMP0213879

Summary:
Cardiolipin (CL) is an important component of the inner mitochondrial membrane where it constitutes about 20% of the total lipid composition. It is essential for the optimal function of numerous enzymes that are involved in mitochondrial energy metabolism (Wikipedia). Cardiolipin biosynthesis occurs mainly in the mitochondria, but there also exists an alternative synthesis route for CDP-diacylglycerol that takes place in the endoplasmic reticulum. This second route may supplement this pathway. All membrane-localized enzymes are coloured dark green in the image. First, dihydroxyacetone phosphate (or glycerone phosphate) from glycolysis is used by the cytosolic enzyme glycerol-3-phosphate dehydrogenase [NAD(+)] to synthesize sn-glycerol 3-phosphate. Second, the mitochondrial outer membrane enzyme glycerol-3-phosphate acyltransferase esterifies an acyl-group to the sn-1 position of sn-glycerol 3-phosphate to form 1-acyl-sn-glycerol 3-phosphate (lysophosphatidic acid or LPA). Third, the enzyme 1-acyl-sn-glycerol-3-phosphate acyltransferase converts LPA into phosphatidic acid (PA or 1,2-diacyl-sn-glycerol 3-phosphate) by esterifying an acyl-group to the sn-2 position of the glycerol backbone. PA is then transferred to the inner mitochondrial membrane to continue cardiolipin synthesis. Fourth, magnesium-dependent phosphatidate cytidylyltransferase catalyzes the conversion of PA into CDP-diacylglycerol. Fifth, CDP-diacylglycerol--glycerol-3-phosphate 3-phosphatidyltransferase synthesizes phosphatidylglycerophosphate (PGP). Sixth, phosphatidylglycerophosphatase and protein-tyrosine phosphatase dephosphorylates PGP to form phosphatidylglycerol (PG). Last, cardiolipin synthase catalyzes the synthesis of cardiolipin by transferring a phosphatidyl group from a second CDP-diacylglycerol to PG. It requires a divalent metal cation cofactor.

References:
PMID 15057822, PMID 22673903, PMID 15489334, PMID 15632090